Hyphomicrobium-nitrativorans (paromita98/RECONSTRUCTION-OF-GENOME-SCALE-METABOLIC-MODEL): glycine betaine degradation III
Organism: Hyphomicrobium nitrativorans
5 reactions and 1 gene.

reaction | equation | compartment | EC | gene rule | PMID
rxn00165_c0: L-serine ammonia-lyase | L-Serine => Pyruvate + NH3 | cytosol | 4.3.1.17, 4.2.1.13 | - | -
rxn00426_c0: L-Serine hydro-lyase (deaminating) | L-Serine <=> H2O + Dehydroalanine | cytosol | 4.3.1.17, 4.2.1.13 | - | -
rxn14245_c0: 2-Aminoacrylate aminohydrolase | H2O + Dehydroalanine => Pyruvate + NH3 | cytosol | 4.3.1.17, 4.2.1.13 | - | -
rxn00692_c0: 5,10-Methylenetetrahydrofolate:glycine hydroxymethyltransferase | H2O + Glycine + 5-10-Methylenetetrahydrofolate <=> L-Serine + Tetrahydrofolate | cytosol | 2.1.2.1 | NC_022997_1_1937976_1939247 | -
rxn15964_c0: 5,10-methylenetetrahydromethanopterin:glycine hydroxymethyltransferase | L-Serine + H4MPT => H2O + Glycine + 5,10-Methylenetetrahydromethanopterin | cytosol | 2.1.2.1 | NC_022997_1_1937976_1939247 | - Closed in the default model.